fatty acid alpha-oxidation III in an organism or community that the file does not name
Subsystem of metabolic-reactions (AgileBioFoundry/synelcyc), a genome-scale metabolic model of an organism or community that the file does not name. It holds 3 reactions.
The model file names no subsystems; reactions are grouped by the subsystem or pathway that their identifiers have in BiGG, VMH, KEGG or MetaCyc, so a group may be only a fragment of its pathway.

1. straight chain (R)-2-hydroxy fatty acyl-CoA ligase, EC 6.2.1.-
   a (2R)-2-hydroxy even numbered straight chain 2,3,4-saturated fatty acid + ATP + coenzyme A => a (R)-2-hydroxy even numbered straight chain 2,3,4-saturated fatty acyl CoA + AMP + diphosphate  (CCO-CYTOSOL)

2. RXN66-476, EC 1.2.1.3
   an odd numbered straight chain 2,3,4-saturated fatty aldehyde + NAD+ + H2O <=> an odd numbered straight chain 2,3,4-saturated fatty acid + NADH + 2 H+  (CCO-CYTOSOL)

3. straight chain fatty acyl-CoA ligase, EC 6.2.1.3
   an odd numbered straight chain 2,3,4-saturated fatty acid + ATP + coenzyme A => an odd numbered straight chain 2,3,4-saturated fatty acyl CoA + AMP + diphosphate  (CCO-CYTOSOL)